One subsystem of Model Exported from COBRA Toolbox (emilpaulitz/PCM), a genome-scale metabolic model of Arabidopsis thaliana: 11 reactions and 35 genes.

reaction | equation | compartment | EC | gene rule | PMID
2-phospho-D-glycerate hydro-lyase (phosphoenolpyruvate-forming) | 2-Phosphoglycerate <-> H2O, water + Phosphoenolpyruvate | chloroplast | 4.2.1.11 | LOC125216673 or lcl_NC_062967.1_prot_XP_047974387.1_4549 | -
D-Fructose-1,6-bisphosphate 1-phosphohydrolase | H2O, water + Fructose 1,6-bisphosphate -> Orthophosphate + 2 H+, proton + D-Fructose 6-phosphate | chloroplast | 3.1.3.11 | lcl_NC_062968.1_prot_XP_047975027.1_5462 | -
ATP:D-fructose-6-phosphate 1-phosphotransferase | Adenosine 5-triphosphate + H+, proton + D-Fructose 6-phosphate -> Adenosine 5-diphosphate + Fructose 1,6-bisphosphate | chloroplast | 2.7.1.11 | LOC125202846 or LOC125208572 or LOC125211493 or lcl_NC_062965.1_prot_XP_047957283.1_1725 or lcl_NC_062966.1_prot_XP_047964170.1_555 or lcl_NC_062966.1_prot_XP_047964171.1_556 or lcl_NC_062966.1_prot_XP_047964172.1_559 or lcl_NC_062966.1_prot_XP_047964173.1_557 or lcl_NC_062966.1_prot_XP_047964174.1_558 or lcl_NC_062967.1_prot_XP_047967276.1_9303 | -
ATP:3-phospho-D-glycerate 1-phosphotransferase | Adenosine 5-triphosphate + 3-Phosphoglycerate <-> Adenosine 5-diphosphate + 3-Phospho-D-glyceroyl phosphate | chloroplast | 2.7.2.3 | LOC125194092 or lcl_NC_062969.1_prot_XP_047944677.1_5291 or lcl_NC_062970.1_prot_XP_047948073.1_5818 or lcl_NC_062970.1_prot_XP_047948434.1_5817 | -
Pyr kinase | Adenosine 5-diphosphate + Phosphoenolpyruvate + H+, proton -> Adenosine 5-triphosphate + Pyruvate | chloroplast | 2.7.1.40 | ((lcl_NC_062967.1_prot_XP_047964369.1_8456 or lcl_NC_062967.1_prot_XP_047964370.1_8457) and lcl_NC_062965.1_prot_XP_047982383.1_770) or (lcl_NC_062965.1_prot_XP_047982383.1_770 and lcl_NC_062966.1_prot_XP_047964048.1_2354) | -
ATP:pyruvate,water phosphotransferase | H2O, water + Adenosine 5-triphosphate + Pyruvate -> Orthophosphate + Adenosine 5-monophosphate + Phosphoenolpyruvate + 2 H+, proton | chloroplast | 2.7.9.2 | GRMZM2G412611_T01.CDS | -
D-glyceraldehyde-3-phosphate:NAD+ oxidoreductase (phosphorylating) | NAD+ + Orthophosphate + Glyceraldehyde 3-phosphate <-> NADH + H+, proton + 3-Phospho-D-glyceroyl phosphate | chloroplast | 1.2.1.12, 1.2.1.59 | lcl_NC_062970.1_prot_XP_047950914.1_5829 | -
D-fructose-1,6-bisphosphate D-glyceraldehyde-3-phosphate-lyase (glycerone-phosphate-forming) | Fructose 1,6-bisphosphate <-> 4 H+, proton + Dihydroxyacetone phosphate + Glyceraldehyde 3-phosphate | chloroplast | 4.1.2.13 | LOC125186428 or LOC125214326 or LOC125214346 or lcl_NC_062967.1_prot_XP_047971265.1_9161 or lcl_NC_062967.1_prot_XP_047971294.1_6702 or lcl_NC_062969.1_prot_XP_047938742.1_1811 | -
D-glyceraldehyde-3-phosphate aldose-ketose-isomerase | Glyceraldehyde 3-phosphate <-> Dihydroxyacetone phosphate | chloroplast | 5.3.1.1 | LOC125190300 or lcl_NC_062969.1_prot_XP_047943528.1_1829 | -
alpha-D-Glucose 6-phosphate ketol-isomerase | alpha-D-Glucose 6-phosphate <-> D-Fructose 6-phosphate | chloroplast | 5.3.1.9 | lcl_NC_062966.1_prot_XP_047961992.1_4663 | -
D-phosphoglycerate 2,3-phosphomutase | 2-Phosphoglycerate <-> 3-Phosphoglycerate | chloroplast | 5.4.2.11, 5.4.2.12 | lcl_NC_062965.1_prot_XP_047955220.1_1353 or lcl_NC_062965.1_prot_XP_047955221.1_1354 or lcl_NC_062965.1_prot_XP_047955223.1_1355 | -

Genes: LOC125216673, lcl_NC_062967.1_prot_XP_047974387.1_4549, LOC125202846, LOC125208572, LOC125211493, lcl_NC_062965.1_prot_XP_047957283.1_1725, lcl_NC_062966.1_prot_XP_047964170.1_555, lcl_NC_062966.1_prot_XP_047964171.1_556, lcl_NC_062966.1_prot_XP_047964172.1_559, lcl_NC_062966.1_prot_XP_047964173.1_557, lcl_NC_062966.1_prot_XP_047964174.1_558, lcl_NC_062967.1_prot_XP_047967276.1_9303, lcl_NC_062968.1_prot_XP_047975027.1_5462, LOC125190300, lcl_NC_062969.1_prot_XP_047943528.1_1829, lcl_NC_062970.1_prot_XP_047950914.1_5829, LOC125186428, LOC125214326, LOC125214346, lcl_NC_062967.1_prot_XP_047971265.1_9161, lcl_NC_062967.1_prot_XP_047971294.1_6702, lcl_NC_062969.1_prot_XP_047938742.1_1811, LOC125194092, lcl_NC_062969.1_prot_XP_047944677.1_5291, lcl_NC_062970.1_prot_XP_047948073.1_5818, lcl_NC_062970.1_prot_XP_047948434.1_5817, lcl_NC_062965.1_prot_XP_047955220.1_1353, lcl_NC_062965.1_prot_XP_047955221.1_1354, lcl_NC_062965.1_prot_XP_047955223.1_1355, lcl_NC_062966.1_prot_XP_047961992.1_4663, lcl_NC_062967.1_prot_XP_047964369.1_8456, lcl_NC_062967.1_prot_XP_047964370.1_8457, lcl_NC_062965.1_prot_XP_047982383.1_770, lcl_NC_062966.1_prot_XP_047964048.1_2354, GRMZM2G412611_T01.CDS

Subsystem: MetaCyc:glycolysis I (from glucose 6-phosphate)